Listeria innocua Clip11262 (ModelSEED/ProjectNotebooks): Galactose metabolism
Organism: Listeria innocua Clip11262
5 reactions and 8 genes.
The model file names no subsystems; reactions are grouped by the subsystem or pathway that their identifiers have in BiGG, VMH, KEGG or MetaCyc, so a group may be only a fragment of its pathway.

- Sucrose + H2O <=> D-Glucose + D-Fructose in the cytosol. alpha-D-Glucoside glucohydrolase (EC 3.2.1.10, 3.2.1.20, 3.2.1.48), encoded by peg_221.
- Galactitol 1-phosphate + NAD <=> H+ + NADH + D-Tagatose 6-phosphate in the cytosol. Galactitol-1-phosphate:NAD oxidoreductase (EC 1.1.1.-, 1.1.1.251), encoded by peg_2794 or peg_502.
- ATP + D-Tagatose 6-phosphate <=> D-Tagatose 1,6-biphosphate + ADP in the cytosol. ATP:D-tagatose-6-phosphate 1-phosphotransferase (EC 2.7.1.11, 2.7.1.144, 2.7.1.56), encoded by peg_2185 or peg_1595 or peg_2413.
- D-Tagatose 1,6-biphosphate <=> Glyceraldehyde3-phosphate + Glycerone-phosphate in the cytosol. D-Tagatose 1,6-bisphosphate triosephosphate lyase (EC 4.1.2.40), encoded by peg_539.
- UDP-glucose <=> UDP-galactose in the cytosol. UDPglucose 4-epimerase (EC 5.1.3.2), encoded by peg_2603.